Pathway: Biosynthesis of nucleotide sugars - Pseudoalteromonas sp. PS1M3
KEGG pathway psps01250
Organism: Pseudoalteromonas sp. PS1M3 (Prokaryotes > Bacteria > other Gammaproteobacteria > Pseudoalteromonas)
Derived from the reference map by orthology, which does not show that the pathway is active here.
Only part of this genome's gene assignments is listed here.
Class: Pathway map

UDP-MurNAc biosynthesis, Fru-6P => UDP-MurNAc (module M00995, complete in this genome)
(1) D-Fructose 6-phosphate => D-Glucosamine 6-phosphate. L-Glutamine + D-Fructose 6-phosphate <=> L-Glutamate + D-Glucosamine 6-phosphate (R00768, EC 2.6.1.16). Catalysed by glutamine---fructose-6-phosphate transaminase (isomerizing): glmS (PS1M3_32230).
(2) D-Glucosamine 6-phosphate => alpha-D-Glucosamine 1-phosphate. alpha-D-Glucosamine 1-phosphate <=> D-Glucosamine 6-phosphate (R02060, EC 5.4.2.10). Catalysed by phosphoglucosamine mutase: glmM (PS1M3_08930).
(3) alpha-D-Glucosamine 1-phosphate => N-Acetyl-alpha-D-glucosamine 1-phosphate. Acetyl-CoA + alpha-D-Glucosamine 1-phosphate <=> CoA + N-Acetyl-alpha-D-glucosamine 1-phosphate (R05332, EC 2.3.1.157). Catalysed by bifunctional UDP-N-acetylglucosamine pyrophosphorylase / glucosamine-1-phosphate N-acetyltransferase: glmU (PS1M3_32290).
(4) N-Acetyl-alpha-D-glucosamine 1-phosphate => UDP-N-acetyl-alpha-D-glucosamine. UTP + N-Acetyl-alpha-D-glucosamine 1-phosphate <=> Diphosphate + UDP-N-acetyl-alpha-D-glucosamine (R00416, EC 2.7.7.23). Catalysed by bifunctional UDP-N-acetylglucosamine pyrophosphorylase / glucosamine-1-phosphate N-acetyltransferase: glmU.
(5) UDP-N-acetyl-alpha-D-glucosamine => UDP-N-acetyl-3-(1-carboxyvinyl)-D-glucosamine. Phosphoenolpyruvate + UDP-N-acetyl-alpha-D-glucosamine <=> UDP-N-acetyl-3-(1-carboxyvinyl)-D-glucosamine + Orthophosphate (R00660, EC 2.5.1.7). Catalysed by UDP-N-acetylglucosamine 1-carboxyvinyltransferase: murA (PS1M3_05030).
(6) UDP-N-acetyl-3-(1-carboxyvinyl)-D-glucosamine => UDP-N-acetylmuramate. UDP-N-acetylmuramate + NAD+ <=> UDP-N-acetyl-3-(1-carboxyvinyl)-D-glucosamine + NADH + H+ (R03191, EC 1.3.1.98). Catalysed by UDP-N-acetylmuramate dehydrogenase: murB (PS1M3_00940). Alternatively: UDP-N-acetylmuramate + NADP+ <=> UDP-N-acetyl-3-(1-carboxyvinyl)-D-glucosamine + NADPH + H+ (R03192, EC 1.3.1.98). Catalysed by UDP-N-acetylmuramate dehydrogenase: murB.

CMP-KDO biosynthesis, ribulose-5P => CMP-KDO (module M00063, complete in this genome)
(1) D-Ribulose 5-phosphate => D-Arabinose 5-phosphate. D-Arabinose 5-phosphate <=> D-Ribulose 5-phosphate (R01530, EC 5.3.1.13). Catalysed by arabinose-5-phosphate isomerase: kdsD (PS1M3_04950).
(2) D-Arabinose 5-phosphate => 3-Deoxy-D-manno-octulosonate 8-phosphate. 3-Deoxy-D-manno-octulosonate 8-phosphate + Orthophosphate <=> Phosphoenolpyruvate + D-Arabinose 5-phosphate + H2O (R03254, EC 2.5.1.55). Catalysed by 2-dehydro-3-deoxyphosphooctonate aldolase (KDO 8-P synthase): kdsA (PS1M3_20800).
(3) 3-Deoxy-D-manno-octulosonate 8-phosphate => 3-Deoxy-D-manno-octulosonate. 3-Deoxy-D-manno-octulosonate 8-phosphate + H2O <=> 3-Deoxy-D-manno-octulosonate + Orthophosphate (R03350, EC 3.1.3.45). Catalysed by 3-deoxy-D-manno-octulosonate 8-phosphate phosphatase (KDO 8-P phosphatase): kdsC (PS1M3_04940).
(4) 3-Deoxy-D-manno-octulosonate => CMP-3-deoxy-D-manno-octulosonate. CTP + 3-Deoxy-D-manno-octulosonate <=> Diphosphate + CMP-3-deoxy-D-manno-octulosonate (R03351, EC 2.7.7.38). Catalysed by 3-deoxy-manno-octulosonate cytidylyltransferase (CMP-KDO synthetase): kdsB (PS1M3_16810).

UDP-Glc biosynthesis, Glc => UDP-Glc (module M00549, complete in this genome)
(1) alpha-D-Glucose => alpha-D-Glucose 6-phosphate. ATP + alpha-D-Glucose <=> ADP + alpha-D-Glucose 6-phosphate (R01786, EC 2.7.1.2). Catalysed by glucokinase: glk (PS1M3_13860).
(2) alpha-D-Glucose 6-phosphate => D-Glucose 1-phosphate. D-Glucose 1-phosphate <=> alpha-D-Glucose 6-phosphate (R00959, EC 5.4.2.2). Catalysed by phosphoglucomutase: pgm (PS1M3_16580).
(3) D-Glucose 1-phosphate => UDP-glucose. UTP + D-Glucose 1-phosphate <=> Diphosphate + UDP-glucose (R00289, EC 2.7.7.9). Catalysed by UTP--glucose-1-phosphate uridylyltransferase: galU_1 (PS1M3_04250), galU_2 (PS1M3_23530).

UDP-MurNAc biosynthesis, anhMurNAc => UDP-MurNAc (module M00996, complete in this genome)
(1) 1,6-Anhydro-N-acetyl-beta-muramate => N-Acetylmuramic acid 6-phosphate. ATP + 1,6-Anhydro-N-acetyl-beta-muramate + H2O <=> ADP + N-Acetylmuramic acid 6-phosphate (R12755, EC 2.7.1.170). Catalysed by anhydro-N-acetylmuramic acid kinase: anmK (PS1M3_34340).
(2) N-Acetylmuramic acid 6-phosphate => N-Acetylmuramate. N-Acetylmuramic acid 6-phosphate + H2O <=> N-Acetylmuramate + Orthophosphate (R11785, EC 3.1.3.105). Catalysed by N-acetyl-D-muramate 6-phosphate phosphatase: gph-1 (PS1M3_15100).
(3) N-Acetylmuramate => N-Acetylmuramic acid alpha-1-phosphate. Reaction R11024.
(4) N-Acetylmuramic acid alpha-1-phosphate => UDP-N-acetylmuramate. Reaction R11025.

ADP-LDmanHep biosynthesis, sedoheptulose-7P => ADP-LDmanHep (module M00064, partly present)
(1) Sedoheptulose 7-phosphate <=> D-glycero-beta-D-manno-Heptose 7-phosphate (R05645, EC 5.3.1.28). Catalysed by D-sedoheptulose 7-phosphate isomerase: gmhA (PS1M3_06430).
(2) D-glycero-beta-D-manno-Heptose 7-phosphate => D-glycero-beta-D-manno-Heptose 1,7-bisphosphate. ATP + D-glycero-beta-D-manno-Heptose 7-phosphate <=> ADP + D-glycero-beta-D-manno-Heptose 1,7-bisphosphate (R05646, EC 2.7.1.167). Catalysed by D-beta-D-heptose 7-phosphate kinase / D-beta-D-heptose 1-phosphate adenosyltransferase: hldE (PS1M3_06440).
(3) D-glycero-beta-D-manno-Heptose 1,7-bisphosphate => D-glycero-beta-D-manno-Heptose 1-phosphate. D-glycero-beta-D-manno-Heptose 1,7-bisphosphate + H2O <=> D-glycero-beta-D-manno-Heptose 1-phosphate + Orthophosphate (R05647, EC 3.1.3.82). Catalysed by D-glycero-D-manno-heptose 1,7-bisphosphate phosphatase: gmhB (PS1M3_06500).
(4) D-glycero-beta-D-manno-Heptose 1-phosphate => ADP-D-glycero-beta-D-manno-heptose. ATP + D-glycero-beta-D-manno-Heptose 1-phosphate <=> Diphosphate + ADP-D-glycero-beta-D-manno-heptose (R05644, EC 2.7.7.70). Catalysed by D-beta-D-heptose 7-phosphate kinase / D-beta-D-heptose 1-phosphate adenosyltransferase: hldE.
(5) ADP-D-glycero-beta-D-manno-heptose => ADP-L-glycero-beta-D-manno-heptose. Reaction R05176.

GDP-DDmanHep biosynthesis, sedoheptulose-7P => GDP-DDmanHep (module M01028, partly present)
(1) Sedoheptulose 7-phosphate <=> D-glycero-alpha-D-manno-Heptose 7-phosphate (R09769, EC 5.3.1.28). Catalysed by D-sedoheptulose 7-phosphate isomerase: gmhA.
(2) D-glycero-alpha-D-manno-Heptose 7-phosphate => D-glycero-alpha-D-manno-Heptose 1,7-bisphosphate. Reaction R09770.
(3) D-glycero-alpha-D-manno-Heptose 1,7-bisphosphate => D-glycero-alpha-D-manno-Heptose 1-phosphate. D-glycero-alpha-D-manno-Heptose 1,7-bisphosphate + H2O <=> D-glycero-alpha-D-manno-Heptose 1-phosphate + Orthophosphate (R09771, EC 3.1.3.83). Catalysed by D-glycero-D-manno-heptose 1,7-bisphosphate phosphatase: gmhB.
(4) D-glycero-alpha-D-manno-Heptose 1-phosphate => GDP-D-glycero-alpha-D-manno-heptose. Reaction R09772.

dTDP-6-deoxy-L-Tal biosynthesis, Glc-1P => dTDP-6-deoxy-L-Tal (module M01022, partly present)
(1) D-Glucose 1-phosphate => dTDP-glucose. Reaction R02328.
(2) dTDP-glucose => dTDP-4-oxo-6-deoxy-D-glucose. dTDP-glucose <=> dTDP-4-oxo-6-deoxy-D-glucose + H2O (R06513, EC 4.2.1.46). Catalysed by dTDP-glucose 4,6-dehydratase: rfbB-2 (PS1M3_03870), PS1M3_04120.
(3) dTDP-4-oxo-6-deoxy-D-glucose <=> dTDP-4-dehydro-beta-L-rhamnose (R06514, EC 5.1.3.13). Catalysed by dTDP-4-dehydrorhamnose 3,5-epimerase: PS1M3_03860, rfbC (PS1M3_04140).
(4) dTDP-4-dehydro-beta-L-rhamnose => dTDP-6-deoxy-beta-L-talose. Reaction R10190 or R02776.

GDP-Man biosynthesis, Man => GDP-Man (module M01015, partly present)
(1) D-Mannose => D-Mannose 6-phosphate. Reaction R01326.
(2) D-Mannose 6-phosphate <=> D-Mannose 1-phosphate (R01818, EC 5.4.2.8). Catalysed by phosphomannomutase: PS1M3_04220.
(3) D-Mannose 1-phosphate => GDP-mannose. GTP + D-Mannose 1-phosphate <=> Diphosphate + GDP-mannose (R00885, EC 2.7.7.13). Catalysed by mannose-1-phosphate guanylyltransferase: manC (PS1M3_00880), manB (PS1M3_04210).

Further reactions
- UDP-N-acetyl-alpha-D-glucosamine => UDP-2-acetamido-4-dehydro-2,6-dideoxyglucose. UDP-N-acetyl-alpha-D-glucosamine <=> UDP-2-acetamido-4-dehydro-2,6-dideoxyglucose + H2O (R10266, EC 4.2.1.135). Catalysed by UDP-N-acetylglucosamine 4,6-dehydratase: wbfY (PS1M3_03980).
- alpha-D-Galactose => alpha-D-Galactose 1-phosphate. ATP + alpha-D-Galactose <=> ADP + alpha-D-Galactose 1-phosphate (R01092, EC 2.7.1.6). Catalysed by galactokinase: galK (PS1M3_30280).
- UDP-glucose <=> UDP-alpha-D-galactose (R00291, EC 5.1.3.2). Catalysed by UDP-glucose 4-epimerase: galE-1 (PS1M3_04490), PS1M3_30260.
- D-Glucose 1-phosphate => ADP-glucose. ATP + D-Glucose 1-phosphate <=> Diphosphate + ADP-glucose (R00948, EC 2.7.7.27). Catalysed by glucose-1-phosphate adenylyltransferase: glgC (PS1M3_37610).
- alpha-D-Glucose 6-phosphate <=> D-Fructose 6-phosphate (R13199, EC 5.3.1.9). Catalysed by glucose-6-phosphate isomerase: pgi (PS1M3_19960).

Modules complete in this genome
- CMP-KDO biosynthesis, ribulose-5P => CMP-KDO (M00063)
- UDP-Glc biosynthesis, Glc => UDP-Glc (M00549)
- UDP-Gal biosynthesis, Gal => UDP-Gal (M00554)
- UDP-GlcNAc biosynthesis, prokaryotes, Fru-6P => UDP-GlcNAc (M00909)
- UDP-MurNAc biosynthesis, Fru-6P => UDP-MurNAc (M00995)
- UDP-MurNAc biosynthesis, anhMurNAc => UDP-MurNAc (M00996)
